AGORA2 Staphylococcus aureus M1451: Nucleotide salvage pathway
Organism: Staphylococcus aureus M1451
4 reactions and 4 genes.

- Adenine + 5-Phospho-alpha-D-ribose 1-diphosphate => AMP + Diphosphate in the cytosol. Adenine Phosphoribosyltransferase (EC 2.4.2.7, 2.4.2.8), encoded by U97_RS11820. Rhea 16612; KEGG R00190; MetaNetX MNXR95482.
- Guanine + 5-Phospho-alpha-D-ribose 1-diphosphate => GMP + Diphosphate in the cytosol. Guanine Phosphoribosyltransferase (EC 2.4.2.22, 2.4.2.7, 2.4.2.8), encoded by U97_RS06270. Rhea 25427; KEGG R01229; MetaNetX MNXR100409.
- Hypoxanthine + 5-Phospho-alpha-D-ribose 1-diphosphate => IMP + Diphosphate in the cytosol. Hypoxanthine Phosphoribosyltransferase (Hypoxanthine) (EC 2.4.2.8), encoded by U97_RS06270. Rhea 17976; KEGG R01132; MetaNetX MNXR100752.
- 5-Phospho-alpha-D-ribose 1-diphosphate + uracil => Diphosphate + UMP in the cytosol. uracil phosphoribosyltransferase (EC 2.4.2.9), encoded by (U97_RS14430 or U97_RS09675) and U97_RS09675. KEGG R00966; MetaNetX MNXR105142.